Generic genome-scale metabolic model of Homo sapiens (QuantitativeBiology/ai-hackathon-humangem): Glycosphingolipid biosynthesis-lacto and neolacto series
Organism: Homo sapiens
51 reactions and 27 genes.

- LacCer pool + UDP-N-acetylglucosamine -> H+ + lc3Cer + UDP in the cytosol. UDP-GlcNAc:betaGal beta-1,3-N-acetylglucosaminyltransferase (LacCer pool) (EC 2.4.1.206), encoded by B3GNT5.
- lc3Cer + UDP-galactose -> H+ + lc4Cer + UDP in the cytosol. N-acetyl-beta-D-glucosaminide beta-(1,3)-galactosyltransferase (lc3Cer) (EC 2.4.1.86), encoded by B3GALT2 or B3GALT1 or B3GALT5.
- CMP-N-acetylneuraminate + lc4Cer -> 3-isoLM1 + CMP in the cytosol. N-acetyllactosaminide alpha-2,3-sialyltransferase (CMP-N-acetylneuraminate) (EC 2.4.3.6), encoded by ST3GAL4 or ST3GAL3.
- 3-isoLM1 + GDP-L-fucose -> fuc-3-isoLM1 + GDP + H+ in the cytosol. 3-galactosyl-N-acetylglucosaminide 4-alpha-L-fucosyltransferase (3-isoLM1) (EC 2.4.1.65), encoded by FUT5 or FUT6 or FUT3.
- GDP-L-fucose + lc4Cer -> fuc-Lc4Cer + GDP + H+ in the cytosol. 3-galactosyl-N-acetylglucosaminide 4-alpha-L-fucosyltransferase (GDP-L-fucose) (EC 2.4.1.65), encoded by FUT5 or FUT6 or FUT3.
- GDP-L-fucose + lc4Cer -> GDP + H+ + IV2Fuc-Lc4Cer in the cytosol. type 1 galactoside alpha-(1,2)-fucosyltransferase (GDP-L-fucose) (EC 2.4.1.69), encoded by FUT1 or FUT2.
- IV2Fuc-Lc4Cer + UDP-N-acetyl-D-galactosamine -> H+ + type I A glycolipid + UDP in the cytosol. IV2Fuc-Lc4Cer to G00042 conversion (EC 2.4.1.40), encoded by ABO.
- GDP-L-fucose + type I A glycolipid -> fucacgalfucgalacglcgalgluside heparan sulfate + GDP + H+ in the cytosol. 3-galactosyl-N-acetylglucosaminide 4-alpha-L-fucosyltransferase (GDP-L-fucose) (EC 2.4.1.65), encoded by FUT5 or FUT6 or FUT3.
- IV2Fuc-Lc4Cer + UDP-galactose -> H+ + type I B glycolipid + UDP in the cytosol. fucosylgalactoside 3-alpha-galactosyltransferase (IV2Fuc-Lc4Cer) (EC 2.4.1.37), encoded by ABO.
- G00040 + GDP + H+ <-> GDP-L-fucose + type I B glycolipid in the cytosol. 3-galactosyl-N-acetylglucosaminide 4-alpha-L-fucosyltransferase (G00040) (EC 2.4.1.65), encoded by FUT5 or FUT3.
- G00038 + GDP-L-fucose -> GDP + H+ + type I B glycolipid in the cytosol. Galactoside alpha-1,2-L-fucosyltransferase (EC 2.4.1.69), encoded by FUT1 or FUT2.
- GDP-L-fucose + IV2Fuc-Lc4Cer -> GDP + H+ + IV2Fuc,III4Fuc-Lc4Cer in the cytosol. 3-galactosyl-N-acetylglucosaminide 4-alpha-L-fucosyltransferase (GDP-L-fucose) (EC 2.4.1.65), encoded by FUT5 or FUT6 or FUT3.
- GDP-L-fucose + sialyl-3-paragloboside -> GDP + H+ + IV3NeuAc,III3Fuc-nLc4Cer in the cytosol. 4-galactosyl-N-acetylglucosaminide 3-alpha-L-fucosyltransferase (GDP-L-fucose) (EC 2.4.1.152, 2.4.1.-), encoded by FUT9 or FUT7 or FUT4.
- GDP-L-fucose + nLc5Cer(G00051) -> GDP + H+ + type II B antigen in the cytosol. type 1 galactoside alpha-(1,2)-fucosyltransferase (GDP-L-fucose) (EC 2.4.1.69), encoded by FUT1 or FUT2.
- GDP-L-fucose + IV2Fuc-nLc4Cer -> GDP + H+ + III3,IV2Fuc-nLc4Cer in the cytosol. 4-galactosyl-N-acetylglucosaminide 3-alpha-L-fucosyltransferase (GDP-L-fucose) (EC 2.4.1.152, 2.4.1.-), encoded by FUT9 or FUT7 or FUT4.
- GDP-L-fucose + paragloboside -> GDP + H+ + IV2Fuc-nLc4Cer in the cytosol. type 1 galactoside alpha-(1,2)-fucosyltransferase (GDP-L-fucose) (EC 2.4.1.69), encoded by FUT1 or FUT2.
- IV2Fuc-nLc4Cer + UDP-galactose -> H+ + type II B antigen + UDP in the cytosol. fucosylgalactoside 3-alpha-galactosyltransferase (IV2Fuc-nLc4Cer) (EC 2.4.1.37), encoded by ABO.
- IV2Fuc-nLc4Cer + UDP-N-acetyl-D-galactosamine -> H+ + type II A antigen + UDP in the cytosol. IV2Fuc-nLc4Cer to type II A antigen conversion (EC 2.4.1.40), encoded by ABO.
- type II A antigen + UDP-galactose -> G00057 + H+ + UDP in the cytosol. type II A antigen to G00057 conversion (EC 2.4.1.-), no gene assigned.
- G00057 + GDP-L-fucose -> GDP + H+ + type III H glycolipid in the cytosol. type 1 galactoside alpha-(1,2)-fucosyltransferase (G00057) (EC 2.4.1.69), encoded by FUT1 or FUT2.
- type III H glycolipid + UDP-N-acetyl-D-galactosamine -> H+ + type III A glycolipid + UDP in the cytosol. G00058 to G00059 conversion (EC 2.4.1.40), encoded by ABO.
- GDP-L-fucose + paragloboside -> GDP + H+ + III3Fuc-nLc4Cer in the cytosol. 4-galactosyl-N-acetylglucosaminide 3-alpha-L-fucosyltransferase (GDP-L-fucose) (EC 2.4.1.152, 2.4.1.65, 2.4.1.-), encoded by FUT5 or FUT6 or FUT3 or FUT9 or FUT4.
- GDP-L-fucose + nLc8Cer -> G00084 + GDP + H+ in the cytosol. 4-galactosyl-N-acetylglucosaminide 3-alpha-L-fucosyltransferase (GDP-L-fucose) (EC 2.4.1.152, 2.4.1.65, 2.4.1.-), encoded by FUT5 or FUT6 or FUT3 or FUT9 or FUT4.
- G00084 + GDP-L-fucose -> G00085 + GDP + H+ in the cytosol. 4-galactosyl-N-acetylglucosaminide 3-alpha-L-fucosyltransferase (G00084) (EC 2.4.1.152, 2.4.1.65, 2.4.1.-), encoded by FUT5 or FUT6 or FUT3 or FUT9 or FUT4.
- G00085 + GDP-L-fucose -> G00086 + GDP + H+ in the cytosol. 4-galactosyl-N-acetylglucosaminide 3-alpha-L-fucosyltransferase (G00085) (EC 2.4.1.152, 2.4.1.65, 2.4.1.-), encoded by FUT5 or FUT6 or FUT3 or FUT9 or FUT4.
- GDP-L-fucose + nLc6Cer -> GDP + H+ + V3Fuc-nLc6Cer in the cytosol. 4-galactosyl-N-acetylglucosaminide 3-alpha-L-fucosyltransferase (GDP-L-fucose) (EC 2.4.1.152, 2.4.1.65, 2.4.1.-), encoded by FUT5 or FUT6 or FUT3 or FUT9 or FUT4.
- GDP-L-fucose + V3Fuc-nLc6Cer -> GDP + H+ + V3Fuc,III3Fuc-nLc6Cer in the cytosol. 4-galactosyl-N-acetylglucosaminide 3-alpha-L-fucosyltransferase (GDP-L-fucose) (EC 2.4.1.152, 2.4.1.65, 2.4.1.-), encoded by FUT5 or FUT6 or FUT3 or FUT9 or FUT4.
- GDP-L-fucose + nLc6Cer -> GDP + H+ + VI2Fuc-nLc6 in the cytosol. type 1 galactoside alpha-(1,2)-fucosyltransferase (GDP-L-fucose) (EC 2.4.1.69), encoded by FUT1 or FUT2.
- GDP-L-fucose + VI2Fuc-nLc6 -> G00081 + GDP + H+ in the cytosol. 4-galactosyl-N-acetylglucosaminide 3-alpha-L-fucosyltransferase (GDP-L-fucose) (EC 2.4.1.152, 2.4.1.65, 2.4.1.-), encoded by FUT5 or FUT6 or FUT3 or FUT9 or FUT4.
- G00081 + GDP-L-fucose -> G00082 + GDP + H+ in the cytosol. 4-galactosyl-N-acetylglucosaminide 3-alpha-L-fucosyltransferase (G00081) (EC 2.4.1.152, 2.4.1.65, 2.4.1.-), encoded by FUT5 or FUT6 or FUT3 or FUT9 or FUT4.
- UDP-galactose + VI2Fuc-nLc6 -> G00083 + H+ + UDP in the cytosol. fucosylgalactoside 3-alpha-galactosyltransferase (UDP-galactose) (EC 2.4.1.37), encoded by ABO.
- UDP-N-acetyl-D-galactosamine + VI2Fuc-nLc6 -> G00072 + H+ + UDP in the cytosol. UDP-N-acetyl-D-galactosamine to G00072 conversion (EC 2.4.1.40), encoded by ABO.
- G00072 + UDP-galactose -> G00073 + H+ + UDP in the cytosol. G00072 to G00073 conversion (EC 2.4.1.-), no gene assigned.
- G00073 + GDP-L-fucose -> G00074 + GDP + H+ in the cytosol. type 1 galactoside alpha-(1,2)-fucosyltransferase (G00073) (EC 2.4.1.69), encoded by FUT1 or FUT2.
- G00074 + UDP-N-acetyl-D-galactosamine -> H+ + type IIIAb + UDP in the cytosol. G00074 to type IIIAb conversion (EC 2.4.1.40), encoded by ABO.
- GDP-L-fucose + iso-nLc8Cer -> GDP + H+ + monofucosyllactoisooctaosylceramide in the cytosol. type 1 galactoside alpha-(1,2)-fucosyltransferase (GDP-L-fucose) (EC 2.4.1.69), encoded by FUT1 or FUT2.
- GDP-L-fucose + monofucosyllactoisooctaosylceramide -> G00079 + GDP + H+ in the cytosol. type 1 galactoside alpha-(1,2)-fucosyltransferase (GDP-L-fucose) (EC 2.4.1.69), encoded by FUT1 or FUT2.
- GDP-L-fucose + nLc6Cer -> GDP + H+ + III3Fuc-nLc6Cer in the cytosol. 4-galactosyl-N-acetylglucosaminide 3-alpha-L-fucosyltransferase (GDP-L-fucose) (EC 2.4.1.152, 2.4.1.65, 2.4.1.-), encoded by FUT5 or FUT6 or FUT3 or FUT9 or FUT4.
- lc4Cer + UDP-galactose -> G00038 + H+ + UDP in the cytosol. N-acetyllactosaminide 3-alpha-galactosyltransferase (lc4Cer) (EC 2.4.1.87), encoded by GBGT1.
- lc3Cer + UDP-galactose -> H+ + paragloboside + UDP in the cytosol. beta-1,4-galactosyltransferase (lc3Cer) (EC 2.4.1.-), encoded by B4GALT1 or B4GALT2 or B4GALT4 or B4GALT3.
- CMP-N-acetylneuraminate + paragloboside -> CMP + H+ + sialyl-3-paragloboside in the cytosol. ST3 beta-galactoside alpha-2,3-sialyltransferase (CMP-N-acetylneuraminate) (EC 2.4.3.6), encoded by ST3GAL6.
- CMP-N-acetylneuraminate + sialyl-3-paragloboside -> 3,8-LD1 + CMP + H+ in the cytosol. ST8 alpha-N-acetyl-neuraminide alpha-2,8-sialyltransferase (CMP-N-acetylneuraminate) (EC 2.4.3.8), encoded by ST8SIA1.
- paragloboside + UDP-galactose -> H+ + nLc5Cer(G00051) + UDP in the cytosol. N-acetyllactosaminide 3-alpha-galactosyltransferase (paragloboside) (EC 2.4.1.87), encoded by GBGT1.
- paragloboside + UDP-N-acetylglucosamine -> H+ + nLc5Cer + UDP in the cytosol. N-acetyllactosaminide beta-1,3-N-acetylglucosaminyltransferase (paragloboside) (EC 2.4.1.149, 2.4.1.-), encoded by B3GNT2 or B3GNT4 or B3GNT3.
- nLc5Cer + UDP-galactose -> H+ + nLc6Cer + UDP in the cytosol. beta-1,4-galactosyltransferase (nLc5Cer) (EC 2.4.1.-), encoded by B4GALT1 or B4GALT2 or B4GALT4 or B4GALT3.
- nLc6Cer + UDP-N-acetylglucosamine -> H+ + nLc7Cer + UDP in the cytosol. N-acetyllactosaminide beta-1,3-N-acetylglucosaminyltransferase (nLc6Cer) (EC 2.4.1.149, 2.4.1.-), encoded by B3GNT2 or B4GAT1 or B3GNT4 or B3GNT3.
- nLc7Cer + UDP-galactose -> H+ + nLc8Cer + UDP in the cytosol. UDP-GlcNAc:betaGal beta-1,3-N-acetylglucosaminyltransferase (nLc7Cer) (EC 2.4.1.-), encoded by B3GNT3.
- nLc6Cer + UDP-N-acetylglucosamine -> G00077 + H+ + UDP in the cytosol. glucosaminyl (N-acetyl) transferase 2 (I blood group) (nLc6Cer) (EC 2.4.1.150), encoded by GCNT2.
- G00077 + UDP-galactose -> H+ + iso-nLc8Cer + UDP in the cytosol. G00077 to iso-nLc8Cer conversion (EC 2.4.1.-), no gene assigned.
- CMP-N-acetylneuraminate + nLc6Cer -> CMP + H+ + VI3NeuAc-nLc6Cer in the cytosol. ST3 beta-galactoside alpha-2,3-sialyltransferase (CMP-N-acetylneuraminate) (EC 2.4.3.6), encoded by ST3GAL6.
- sphingosine + UDP-galactose <-> H+ + psychosine + UDP in the cytosol. UDP-alpha-D-galactose:sphingosine 1-beta-galactosyltransferase (EC 2.4.1.23), no gene assigned.